Pantothenate and CoA biosynthesis in Lacticaseibacillus rhamnosus
Subsystem of Lactobacillus rhamnosus strain 214_LRHA (Tjmoutinho/Lactobacillus), a genome-scale metabolic model of Lacticaseibacillus rhamnosus. It holds 10 reactions and 6 genes.
The model file names no subsystems; reactions are grouped by the subsystem or pathway that their identifiers have in BiGG, VMH, KEGG or MetaCyc, so a group may be only a fragment of its pathway.

1. CoA:apo-[acyl-carrier-protein] pantetheinephosphotransferase, EC 2.7.8.-, 2.7.8.7
   CoA + apo-ACP <-> Adenosine 3-5-bisphosphate + ACP  (cytosol)
   Genes: 47715__SBML_DOTfSBML_DOT__peg_._2496

2. ATP:pantothenate 4'-phosphotransferase, EC 2.7.1.33
   ATP + PAN <-> ADP + H+ + 4-phosphopantothenate  (cytosol)
   Genes: 47715__SBML_DOTfSBML_DOT__peg_._1092 or 47715__SBML_DOTfSBML_DOT__peg_._1092

3. (R)-4'-Phosphopantothenate:L-cysteine ligase, EC 6.3.2.5
   CTP + L-Cysteine + 4-phosphopantothenate -> PPi + CMP + 2 H+ + (R)-4'-Phosphopantothenoyl-L-cysteine  (cytosol)
   Genes: 47715__SBML_DOTfSBML_DOT__peg_._1740

4. ATP:pantothenate 4'-phosphotransferase, EC 2.7.1.33
   ATP + N-Pantothenoylcysteine <-> ADP + H+ + (R)-4'-Phosphopantothenoyl-L-cysteine  (cytosol)
   Genes: 47715__SBML_DOTfSBML_DOT__peg_._1092

5. N-[(R)-4'-Phosphopantothenoyl]-L-cysteine carboxy-lyase, EC 4.1.1.36
   H+ + (R)-4'-Phosphopantothenoyl-L-cysteine -> CO2 + Phosphopantetheine  (cytosol)
   Genes: 47715__SBML_DOTfSBML_DOT__peg_._1740 and 47715__SBML_DOTfSBML_DOT__peg_._1740

6. ATP:pantetheine-4'-phosphate adenylyltransferase, EC 2.7.7.3
   ATP + Phosphopantetheine <-> PPi + Dephospho-CoA  (cytosol)
   Genes: 47715__SBML_DOTfSBML_DOT__peg_._1638

7. ATP:dephospho-CoA 3'-phosphotransferase, EC 2.7.1.24
   ATP + Dephospho-CoA -> ADP + CoA + H+  (cytosol)
   Genes: 47715__SBML_DOTfSBML_DOT__peg_._2761

8. ATP:pantothenate 4'-phosphotransferase, EC 2.7.1.33, 2.7.1.34
   ATP + Pantetheine <-> ADP + H+ + Phosphopantetheine  (cytosol)
   Genes: 47715__SBML_DOTfSBML_DOT__peg_._1092

9. (R)-4'-Phosphopantothenate:L-cysteine ligase, EC 6.3.2.5, 6.3.2.51
   ATP + L-Cysteine + 4-phosphopantothenate -> PPi + AMP + 2 H+ + (R)-4'-Phosphopantothenoyl-L-cysteine  (cytosol)
   Genes: 47715__SBML_DOTfSBML_DOT__peg_._1740

10. 5,10-Methylenetetrahydrofolate:3-methyl-2-oxobutanoate hydroxymethyltransferase, EC 2.1.2.11
   H2O + 3-Methyl-2-oxobutanoate + 5-10-Methylenetetrahydrofolate <-> Tetrahydrofolate + 2-Dehydropantoate  (cytosol)
   Genes: 47715__SBML_DOTfSBML_DOT__peg_._659

Genes: 47715__SBML_DOTfSBML_DOT__peg_._1740, 47715__SBML_DOTfSBML_DOT__peg_._2761, 47715__SBML_DOTfSBML_DOT__peg_._1638, 47715__SBML_DOTfSBML_DOT__peg_._2496, 47715__SBML_DOTfSBML_DOT__peg_._1092, 47715__SBML_DOTfSBML_DOT__peg_._659